# ABC transporters - Dokdonia sp. MED134
KEGG pathway dok02010
Organism: Dokdonia sp. MED134 (Prokaryotes > Bacteria > Bacteroidota > Dokdonia)
Projected from a reference pathway through KEGG orthologs, so not all of it need apply to this organism.
Class: Environmental Information Processing > Membrane transport

The ATP-binding cassette (ABC) transporters form one of the largest known protein families, and are widespread in bacteria, archaea, and eukaryotes. They couple ATP hydrolysis to active transport of a wide variety of substrates such as ions, sugars, lipids, sterols, peptides, proteins, and drugs. The structure of a prokaryotic ABC transporter usually consists of three components; typically two integral membrane proteins each having six transmembrane segments, two peripheral proteins that bind and hydrolyze ATP, and a periplasmic (or lipoprotein) substrate-binding protein. Many of the genes for the three components form operons as in fact observed in many bacterial and archaeal genomes. On the other hand, in a typical eukaryotic ABC transporter, the membrane spanning protein and the ATP-binding protein are fused, forming a multi-domain protein with the membrane-spanning domain (MSD) and the nucleotide-binding domain (NBD).

Interactions and regulation (reference wiring, genes placed by orthology)
* Key: -> activation, -| inhibition, => induced expression, =| repressed expression, --- binding, -+- dissociation, ..> indirect effect, -/- lost interaction, ... state change.
* Lipopolysaccharide is linked to the complex of wzt + wzm (relation type not given)
* Lipoprotein is linked to the complex of lolD + MED134_00605 [lolC_E_F]/MED134_15652 [lolC_E_F] (relation type not given)
* Lipopolysaccharide is linked to the complex of MED134_02320 [lptB]/MED134_09486 [lptB] + MED134_01510 [lptG] + MED134_03115 [lptF] (relation type not given)
* Phospholipid is linked to the complex of cysA1 + MED134_12111 [mlaE] + MED134_03719 [mlaD] (relation type not given)
* Zinc cation/Manganese/Fe2+ is linked to the complex of MED134_10416 [troB] + MED134_10431 [troD] + MED134_10426 [troC] + MED134_10411 [troA] (relation type not given)

Genes
* MED134_03719: ABC transporter, periplasmic binding protein [K02067]
* MED134_12111: ABC transporter, permease protein [K02066]
* cysA1 (MED134_12106): sulfate/thiosulfate import ATP-binding protein CysA [K02065]
* MED134_10411: periplasmic solute binding protein family [K11707]
* MED134_10426: ABC transporter, permease protein [K11708]
* MED134_10431: ABC transporter, permease protein [K11709]
* MED134_10416: ABC transporter, ATP-binding protein [K11710; EC 7.2.2.5]
* wzm (MED134_13556): polysaccharide biosynthesis/export protein [K09690]
* wzt (MED134_13566): ABC transporter, ATP-binding protein [K09691; EC 7.5.2.14]
* MED134_00605: lipoprotein releasing system, transmembrane protein, LolC/E family [K09808]
* MED134_15652: lipoprotein-releasing system transmembrane protein [K09808]
* lolD (MED134_05324): lipoprotein releasing ABC-type transporter [K09810; EC 7.6.2.-]
* MED134_03115: putative permease YjgP/YjgQ family [K07091]
* MED134_01510: putative permease YjgP/YjgQ family [K11720]
* MED134_02320: ABC transporter, ATP-binding protein [K06861; EC 7.5.2.5]
* MED134_09486: ABC transporter, ATP-binding protein [K06861; EC 7.5.2.5]
* ftsX (MED134_09721): cell division protein FtsX [K09811]
* ftsE (MED134_13871): cell division ATP-binding protein FtsE [K09812]
* msbA (MED134_03844): lipid A export ATP-binding/permease protein MsbA [K11085; EC 7.5.2.6]
* MED134_04944: ABC transporter, ATP-binding and permease protein [K18889]
* MED134_03374: ABC transporter, ATP-binding and permease protein [K18890]
